De Novo Triacylglycerol Biosynthesis TG(8:0/i-14:0/i-24:0) (SMP0106614, PW107655)

Organism: Rattus norvegicus
Category: Metabolic

Summary
A triglyceride (TG, triacylglycerol, TAG, or triacylglyceride) is an ester derived from glycerol and three fatty acids. Triglycerides are the main constituents of body fat in humans and other animals, as well as vegetable fat. They are also present in the blood to enable the bidirectional transference of adipose fat and blood glucose from the liver, and are a major component of human skin oils (Wikipedia). De novo biosynthesis of triglycerides is also known as the phosphatidic acid pathway, and it is mainly associated with the liver and adipose tissue. All membrane-localized enzymes are coloured dark green in the image. First, dihydroxyacetone phosphate (or glycerone phosphate) from glycolysis is used by the cytosolic enzyme glycerol-3-phosphate dehydrogenase [NAD(+)] to synthesize sn-glycerol 3-phosphate. Second, the mitochondrial outer membrane enzyme glycerol-3-phosphate acyltransferase esterifies an acyl-group to the sn-1 position of sn-glycerol 3-phosphate to form 1-acyl-sn-glycerol 3-phosphate (lysophosphatidic acid or LPA). The next three steps are localized to the endoplasmic reticulum membrane. The enzyme 1-acyl-sn-glycerol-3-phosphate acyltransferase converts LPA into phosphatidic acid (1,2-diacyl-sn-glycerol 3-phosphate) by esterifying an acyl-group to the sn-2 position of the glycerol backbone. Next, magnesium-dependent phosphatidate phosphatase catalyzes the conversion of phosphatidic acid into diacylglycerol. Last, the enzyme diacylglycerol O-acyltransferase synthesizes triacylglycerol from diacylglycerol and a fatty acyl-CoA.

Reactions
1. NADH + Dihydroxyacetone phosphate + Hydrogen Ion => NAD + Glycerol 3-phosphate; enzyme: Glycerol-3-phosphate dehydrogenase [NAD(+)], cytoplasmic (Gpd1l)
2. Octanoyl-CoA + Glycerol 3-phosphate => Coenzyme A + LPA(8:0/0:0); enzyme: Glycerol-3-phosphate acyltransferase 2, mitochondrial (Gpat2)
3. Transport: LPA(8:0/0:0) [Mitochondrial Outer Membrane] => LPA(8:0/0:0) [Endoplasmic Reticulum Membrane]
4. LPA(8:0/0:0) + Isotetradecanoyl-CoA => Coenzyme A + PA(8:0/i-14:0); enzyme: 1-acylglycerol-3-phosphate O-acyltransferase 1
5. Water + PA(8:0/i-14:0) => DG(8:0/i-14:0/0:0) + Phosphate; enzyme: Lipin 2
6. Isotetracosanoyl-CoA + DG(8:0/i-14:0/0:0) => Coenzyme A + TG(8:0/i-14:0/i-24:0); enzyme: Diacylglycerol O-acyltransferase (Dgat1)

Linked pathways
Glycolysis via Dihydroxyacetone phosphate

Proteins
Glycerol-3-phosphate dehydrogenase [NAD(+)] (Gpd1l, D3ZAP9); Glycerol-3-phosphate acyltransferase 2, mitochondrial (Gpat2, D3ZI76); 1-acylglycerol-3-phosphate O-acyltransferase 1; Lipin 2; Diacylglycerol O-acyltransferase 1 (Dgat1, Q9ERM3)

Metabolites
Coenzyme A; DG(8:0/i-14:0/0:0); Dihydroxyacetone phosphate; Glycerol 3-phosphate; Hydrogen Ion; Isotetracosanoyl-CoA; Isotetradecanoyl-CoA; LPA(8:0/0:0); NAD; NADH; Octanoyl-CoA; PA(8:0/i-14:0); Phosphate; TG(8:0/i-14:0/i-24:0); Water